One subsystem of 290847.5 (emmamglass/PATHGENN), a genome-scale metabolic model of Helicobacter pylori 51: 6 reactions and 4 genes.
The model file names no subsystems; reactions are grouped by the subsystem or pathway that their identifiers have in BiGG, VMH, KEGG or MetaCyc, so a group may be only a fragment of its pathway.
Gene identifiers with a prefix, such as rhj:HZY79_12550, appear to be sequence matches in KEGG and can belong to other species.

1. NAD-dependent threonine 4-phosphate dehydrogenase, EC 1.1.1.262
   4-(Phosphonooxy)-threonine + NAD <=> 2-Amino-3-oxo-4-phosphonooxybutyrate + NADH + H+  (cytosol)
   Genes: rhj:HZY79_12550 or hpy:HP1583

2. rxn05116
   H+ + 2-Amino-3-oxo-4-phosphonooxybutyrate => 3-Amino-2-oxopropyl phosphate + CO2  (cytosol)
   Genes: rhj:HZY79_12550 or hpy:HP1583

3. pyridoxine 5'-phosphate synthase, EC 2.6.99.2
   3-Amino-2-oxopropyl phosphate + 1-deoxy-D-xylulose5-phosphate => Pyridoxine phosphate + 2 H2O + Phosphate + H+  (cytosol)
   Genes: hef:HPF16_1495

4. Atp:Pyridoxine 5'-Phosphotransferase, EC 2.7.1.-, 2.7.1.35
   ATP + Pyridoxol <=> ADP + H+ + Pyridoxine phosphate  (cytosol)

5. O-Phospho-4-hydroxy-L-threonine phospho-lyase (adding water), EC 4.2.3.1
   H2O + 4-(Phosphonooxy)-threonine => 4-Hydroxy-L-threonine + Phosphate  (cytosol)
   Genes: hpd:KHP_0101

6. Pyridoxal 5-Phosphate Synthase
   L-Glutamine + Glyceraldehyde3-phosphate + D-Ribulose5-phosphate => Pyridoxal phosphate + 3 H2O + Phosphate + L-Glutamate + H+  (cytosol)

Subsystem: Vitamin B6 metabolism